One subsystem of AGORA2 Edwardsiella tarda DT, a genome-scale metabolic model of Edwardsiella tarda DT, version 2.01: 7 reactions and 20 genes.

1. 3, 4-Dihydroxyphenylethyleneglycol:NAD+ Oxidoreductase, EC 1.1.1.1
   3,4-Dihydroxymandelaldehyde + H+ + NADH ⇌ 3,4-Dihydroxyphenylethyleneglycol + NAD+  (cytosol)
   Genes: ETDT_RS11420 or WP_035605578.1 or ETDT_RS09685 or WP_035602874.1
   Rhea 31150; KEGG R04880; MetaNetX MNXR94833

2. 3-Maleylpyruvate cis-trans-isomerase
   Maleylpyruvate ⇌ 3-Fumarylpyruvate  (cytosol)
   Genes: WP_035602151.1 or WP_035607888.1 or WP_035603426.1 or WP_035604356.1

3. prephenate dehydrogenase, EC 1.3.1.12
   NAD+ + Prephenate → 3-(4-hydroxyphenyl)pyruvate + CO2 + NADH  (cytosol)
   Genes: ETDT_RS09325 or priC [WP_005283556.1]
   MetaNetX MNXR4402

4. Tyrosine Transaminase, EC 2.6.1.1, 2.6.1.5, 2.6.1.57, 2.6.1.9
   2-Oxoglutarate + L-tyrosine ⇌ 3-(4-hydroxyphenyl)pyruvate + L-glutamate  (cytosol)
   Genes: (ETDT_RS05315 or K8O98_RS08600 [WP_005284843.1] or ETDT_RS13320) or ETDT_RS11950 or (ETDT_RS02380 and unknown gene)
   KEGG R00734; MetaNetX MNXR105000

5. PrephenateNADP+ oxidoreductase(decarboxylating), EC 1.3.1.13
   NADP+ + Prephenate → 3-(4-hydroxyphenyl)pyruvate + CO2 + NADPH  (cytosol)
   Genes: ETDT_RS09325 or priC [WP_005283556.1]
   MetaNetX MNXR4403

6. ATP:[protein]-L-tyrosine O-phosphotransferase (receptor-type)
   ATP + H+ + Protein tyrosine ⇌ Protein Tyrosine Phosphate + ADP  (cytosol)
   Genes: WP_035604193.1 or WP_035602113.1 or WP_035605300.1 or WP_035602961.1

7. Catechol O-Methyltransferase, EC 2.1.1.6
   S-Adenosyl-L-methionine + Tyramine → N-methyltyraminium + S-Adenosyl-L-homocysteine + H+  (cytosol)
   Genes: ETDT_RS04835
   MetaNetX MNXR7608

Genes: ETDT_RS11420, WP_035605578.1, ETDT_RS09685, WP_035602874.1, WP_035602151.1, WP_035607888.1, WP_035603426.1, WP_035604356.1, ETDT_RS09325, priC, WP_035604193.1, WP_035602113.1, WP_035605300.1, WP_035602961.1, ETDT_RS04835, ETDT_RS05315, K8O98_RS08600, ETDT_RS13320, ETDT_RS11950, ETDT_RS02380

Subsystem: Tyrosine metabolism